Tryptophan metabolism in Staphylococcus aureus M1450
Subsystem of AGORA2 Staphylococcus aureus M1450, a genome-scale metabolic model of Staphylococcus aureus M1450, version 2.01. It holds 9 reactions and 14 genes.

- 2 Acetyl-CoA ⇌ Acetoacetyl-CoA + CoA in the cytosol. Acetyl Coenzyme A C-Acetyltransferase (EC 2.3.1.9), encoded by (U95_RS16230 or U95_RS16830 or U95_RS04500) or (U95_RS16830 or U95_RS04500). Rhea 21039; KEGG R00238; MetaNetX MNXR95194.
- chorismate + L-glutamine → anthranilate + L-glutamate + H+ + Pyruvate in the cytosol. anthranilate synthase (EC 4.1.3.27), encoded by 1158493.3.807_1.peg or 1158493.3.808_2.peg. MetaNetX MNXR32743.
- anthranilate + 5-Phospho-alpha-D-ribose 1-diphosphate → Diphosphate + N-(5-Phospho-D-ribosyl)anthranilate in the cytosol. anthranilate phosphoribosyltransferase (EC 2.4.2.18), encoded by 1158493.3.809_5.peg. MetaNetX MNXR68365.
- N-(5-Phospho-D-ribosyl)anthranilate ⇌ 1-(2-Carboxyphenylamino)-1-deoxy-D-ribulose 5-phosphate in the cytosol. phosphoribosylanthranilate isomerase (EC 5.3.1.24), encoded by 1158493.3.811_6.peg. MetaNetX MNXR4422.
- 1-(2-Carboxyphenylamino)-1-deoxy-D-ribulose 5-phosphate + H+ → C-(3-Indolyl)-glycerol 3-phosphate + CO2 + H2O in the cytosol. indole-3-glycerol-phosphate synthase (EC 4.1.1.48), encoded by 1158493.3.810_9.peg. MetaNetX MNXR3091.
- C-(3-Indolyl)-glycerol 3-phosphate + L-serine → Glyceraldehyde 3-phosphate + H2O + L-tryptophan in the cytosol. tryptophan synthase (indoleglycerol phosphate) (EC 4.2.1.20), encoded by 1158493.3.812_11.peg or 1158493.3.813_10.peg. MetaNetX MNXR7565.
- C-(3-Indolyl)-glycerol 3-phosphate ⇌ Glyceraldehyde 3-phosphate + Indole in the cytosol. (1S,2R)-1-C-(indol-3-yl)glycerol 3-phosphate (EC 4.2.1.20), encoded by U95_RS08220 and U95_RS08225. MetaNetX MNXR9546.
- Indole + L-serine → H2O + L-tryptophan in the cytosol. tryptophan synthase (indole) (EC 4.2.1.122, 4.2.1.20), encoded by U95_RS08220 and U95_RS08225.
- chorismate + Ammonium → anthranilate + H2O + H+ + Pyruvate in the cytosol. anthranilate synthase 2 (EC 4.1.3.27), encoded by U95_RS08200 and U95_RS08195. MetaNetX MNXR81688.

Genes: U95_RS16230, U95_RS16830, U95_RS04500, 1158493.3.809_5.peg, 1158493.3.807_1.peg, 1158493.3.808_2.peg, U95_RS08200, U95_RS08195, 1158493.3.810_9.peg, 1158493.3.811_6.peg, 1158493.3.812_11.peg, 1158493.3.813_10.peg, U95_RS08220, U95_RS08225